Glyoxylate and dicarboxylate metabolism in Thiocystis violascens DSM 198
Subsystem of KBase model GCF_000227745.2, a genome-scale metabolic model of Thiocystis violascens DSM 198. It holds 9 reactions and 10 genes.
The model file names no subsystems; reactions are grouped by the subsystem or pathway that their identifiers have in BiGG, VMH, KEGG or MetaCyc, so a group may be only a fragment of its pathway.

reaction | equation | compartment | EC | gene rule | PMID
(R)-Glycerate:NAD+ oxidoreductase | NAD + Glycerate ⇌ NADH + H+ + Tartronate semialdehyde | cytosol | 1.1.1.60 | THIVI_RS03295 and THIVI_RS14970 | -
(R)-Glycerate:NADP+ oxidoreductase | NADP + Glycerate ⇌ NADPH + H+ + Tartronate semialdehyde | cytosol | 1.1.1.60 | THIVI_RS03295 and THIVI_RS14970 | -
isocitrate glyoxylate-lyase (succinate-forming) | Isocitrate ⇌ Succinate + Glyoxalate | cytosol | 4.1.3.1 | THIVI_RS19310 | -
(R)-3-Hydroxybutanoyl-CoA:NADP+ oxidoreductase | NADP + (R)-3-Hydroxybutanoyl-CoA ⇌ NADPH + H+ + Acetoacetyl-CoA | cytosol | 1.1.1.36 | THIVI_RS16660 | -
hydrogen-peroxide:hydrogen-peroxide oxidoreductase | 2 H2O2 → 2 H2O + O2 | cytosol | 1.11.1.21, 1.11.1.6 | THIVI_RS21725 and THIVI_RS08365 | -
Formate:NAD+ oxidoreductase | NAD + Formate → NADH + CO2 | cytosol | 1.17.1.9, 1.2.1.2 | THIVI_RS02995 | -
2-Phosphoglycolate phosphohydrolase | H2O + 2-Phosphoglycolate → Phosphate + Glycolate | cytosol | 3.1.3.18 | THIVI_RS01015 and THIVI_RS16865 | -
Glycolate:oxygen 2-oxidoreductase | O2 + Glycolate → H2O2 + Glyoxalate | cytosol | 1.1.3.15 | THIVI_RS07620 | -
glycolaldehyde:NAD+ oxidoreductase | H2O + NAD + Glycolaldehyde → NADH + 2 H+ + Glycolate | cytosol | 1.2.1.21 | - | -

Genes: THIVI_RS03295, THIVI_RS14970, THIVI_RS19310, THIVI_RS16660, THIVI_RS21725, THIVI_RS08365, THIVI_RS07620, THIVI_RS02995, THIVI_RS01015, THIVI_RS16865